One subsystem of AGORA2 Escherichia coli O26 H11 str CVM9942, a genome-scale metabolic model of Escherichia coli O26 H11 str CVM9942, version 2.01: 18 reactions and 16 genes.

- L-aspartate + H2O + O2 => Hydrogen peroxide + Ammonium + Oxaloacetate in the cytosol. L-aspartate oxidase (EC 1.4.3.16), encoded by BC14_RS10820.
- L-aspartate + Fumarate => H+ + Iminoaspartate + Succinate in the cytosol. L-aspartate oxidase (EC 1.4.3.16), no gene assigned.
- Dihydroxyacetone phosphate + Iminoaspartate => 2 H2O + phosphate + quinolinate(2-) in the cytosol. quinolinate synthase (EC 4.1.99.-), encoded by 1165949.3.4366.peg.
- 2 H+ + 5-Phospho-alpha-D-ribose 1-diphosphate + quinolinate(2-) => CO2 + Nicotinate D-ribonucleotide + Diphosphate in the cytosol. Nicotinate-Nucleotide Diphosphorylase (Carboxylating) (EC 2.4.2.19), encoded by 1165949.3.5180.peg.
- ATP + H+ + Nicotinate D-ribonucleotide => Deamino-NAD+ + Diphosphate in the cytosol. Nicotinate-Nucleotide Adenylyltransferase (EC 2.7.7.1, 2.7.7.18), encoded by 1165949.3.1562.peg.
- ATP + Deamino-NAD+ + Ammonium => AMP + H+ + NAD+ + Diphosphate in the cytosol. NAD synthase (nh3) (EC 6.3.1.5, 6.3.5.1), encoded by 1165949.3.5524.peg.
- 5,6-Dimethylbenzimidazole + Nicotinate D-ribonucleotide => N1-(5-Phospho-alpha-D-ribosyl)-5,6-dimethylbenzimidazole + H+ + Nicotinate in the cytosol. Nicotinate-nucleotide dimethylbenzimidazole phosphoribosyltransferase (EC 2.4.2.21), encoded by BC14_RS11795.
- H+ + Nicotinate + 5-Phospho-alpha-D-ribose 1-diphosphate => Nicotinate D-ribonucleotide + Diphosphate in the cytosol. NAPRTase (EC 2.4.2.11), encoded by BC14_RS17395.
- H2O + Nicotinate D-ribonucleotide => Nicotinate D-ribonucleoside + phosphate in the cytosol. Nicotinate D-Ribonucleotide Phosphohydrolase (EC 3.1.3.-, 3.1.3.5), encoded by BC14_RS09020.
- H+ + Nicotinate + alpha-D-Ribose 1-phosphate <=> Nicotinate D-ribonucleoside + phosphate in the cytosol. nucleotide phosphatase (EC 2.4.2.1), encoded by BC14_RS00790.
- L-aspartate + O2 => Hydrogen peroxide + H+ + Iminoaspartate in the cytosol. L-aspartate oxidase (EC 1.4.3.16), encoded by 1165949.3.2056.peg.
- ATP + NAD+ => ADP + H+ + NADP+ in the cytosol. NAD Kinase (EC 2.7.1.23), encoded by BC14_RS24810.
- dTTP + NAD+ => dTDP + H+ + NADP+ in the cytosol. NAD kinase (dTTP) (EC 2.7.1.23), encoded by BC14_RS24810.
- ATP + H+ + NMN => NAD+ + Diphosphate in the cytosol. nicotinamide-nucleotide adenylyltransferase (EC 2.7.7.1, 2.7.7.18), encoded by BC14_RS00820.
- ADP + H+ + NMN => ATP + N-Ribosylnicotinamide in the cytosol. NMN phosphatase (EC 3.1.3.2), encoded by BC14_RS00820.
- phosphate + N-Ribosylnicotinamide <=> H+ + Nicotinamide + alpha-D-Ribose 1-phosphate in the cytosol. Purine-Nucleoside Phosphorylase (EC 2.4.2.-, 2.4.2.1), encoded by BC14_RS00790.
- H2O + Nicotinamide => Nicotinate + Ammonium in the cytosol. nicotinamidase (EC 3.5.1.19), encoded by BC14_RS29495.
- NAD+ + NADPH <=> NADH + NADP+ in the cytosol. NAD(P) transhydrogenase (B-specific) (EC 1.6.1.1), encoded by BC14_RS25775 or BC14_RS20365 or BC14_RS20360.

Subsystem: NAD metabolism